Pantothenate and CoA biosynthesis in Fructilactobacillus fructivorans
Subsystem of Lactobacillus fructivorans DmCS_002 (Tjmoutinho/Lactobacillus), a genome-scale metabolic model of Fructilactobacillus fructivorans. It holds 10 reactions and 7 genes.
The model file names no subsystems; reactions are grouped by the subsystem or pathway that their identifiers have in BiGG, VMH, KEGG or MetaCyc, so a group may be only a fragment of its pathway.

1. ATP:pantothenate 4'-phosphotransferase, EC 2.7.1.33
   ATP + PAN <=> ADP + H+ + 4-phosphopantothenate  (cytosol)
   Genes: 1614_._7_._peg_._659 or 1614_._7_._peg_._659

2. (R)-4'-Phosphopantothenate:L-cysteine ligase, EC 6.3.2.5
   CTP + L-Cysteine + 4-phosphopantothenate => PPi + CMP + 2 H+ + (R)-4'-Phosphopantothenoyl-L-cysteine  (cytosol)
   Genes: 1614_._7_._peg_._546

3. ATP:pantothenate 4'-phosphotransferase, EC 2.7.1.33
   ATP + N-Pantothenoylcysteine <=> ADP + H+ + (R)-4'-Phosphopantothenoyl-L-cysteine  (cytosol)
   Genes: 1614_._7_._peg_._659

4. N-[(R)-4'-Phosphopantothenoyl]-L-cysteine carboxy-lyase, EC 4.1.1.36
   H+ + (R)-4'-Phosphopantothenoyl-L-cysteine => CO2 + Phosphopantetheine  (cytosol)
   Genes: (1614_._7_._peg_._546 and 1614_._7_._peg_._546) or 1614_._7_._peg_._173

5. ATP:pantetheine-4'-phosphate adenylyltransferase, EC 2.7.7.3
   ATP + Phosphopantetheine <=> PPi + Dephospho-CoA  (cytosol)
   Genes: 1614_._7_._peg_._1062

6. ATP:dephospho-CoA 3'-phosphotransferase, EC 2.7.1.24
   ATP + Dephospho-CoA => ADP + CoA + H+  (cytosol)
   Genes: 1614_._7_._peg_._494

7. ATP:pantothenate 4'-phosphotransferase, EC 2.7.1.33, 2.7.1.34
   ATP + Pantetheine <=> ADP + H+ + Phosphopantetheine  (cytosol)
   Genes: 1614_._7_._peg_._659

8. (R)-4'-Phosphopantothenate:L-cysteine ligase, EC 6.3.2.5, 6.3.2.51
   ATP + L-Cysteine + 4-phosphopantothenate => PPi + AMP + 2 H+ + (R)-4'-Phosphopantothenoyl-L-cysteine  (cytosol)
   Genes: 1614_._7_._peg_._546

9. (R)-Pantoate:NADP+ 2-oxidoreductase, EC 1.1.1.169
   NADP + Pantoate <=> NADPH + H+ + 2-Dehydropantoate  (cytosol)
   Genes: (1614_._7_._peg_._174 or 1614_._7_._peg_._175) or (1614_._7_._peg_._174 or 1614_._7_._peg_._175)

10. CoA:apo-[acyl-carrier-protein] pantetheinephosphotransferase, EC 2.7.8.-, 2.7.8.7
   CoA + apo-ACP => Adenosine 3-5-bisphosphate + ACP  (cytosol)

Genes: 1614_._7_._peg_._546, 1614_._7_._peg_._494, 1614_._7_._peg_._1062, 1614_._7_._peg_._659, 1614_._7_._peg_._174, 1614_._7_._peg_._175, 1614_._7_._peg_._173